PS_utrecht_gapfilled_RCH2-sucrose (NJPBioInfoProjects/bf768_final_project_psimiae_database): Glycerophospholipid metabolism
Organism: an organism or community that the file does not name
13 reactions and 4 genes.
The model file names no subsystems; reactions are grouped by the subsystem or pathway that their identifiers have in BiGG, VMH, KEGG or MetaCyc, so a group may be only a fragment of its pathway.

reaction | equation | compartment | EC | gene rule | PMID
rxn00611_c0: sn-Glycerol-3-phosphate:NAD+ 2-oxidoreductase | NADH + H+ + Glycerone-phosphate -> Glycerol-3-phosphate + NAD | cytosol | 1.1.1.8, 1.1.1.94 | - | -
rxn08546_c0: glycerol-3-phosphate acyltransferase (C12:0) | Glycerol-3-phosphate + Dodecanoyl-ACP -> ACP + 1-dodecanoyl-sn-glycerol 3-phosphate | cytosol | 2.3.1.15 | PS417_24515 and PS417_21435 and PS417_02105 and PS417_02110 | -
rxn08548_c0: glycerol-3-phosphate acyltransferase (C14:1) | 2 H+ + Glycerol-3-phosphate + Tetradecenoyl-ACP -> ACP + 1-tetradec-7-enoyl-sn-glycerol 3-phosphate | cytosol | 2.3.1.15 | PS417_24515 and PS417_21435 and PS417_02105 and PS417_02110 | -
rxn08549_c0: glycerol-3-phosphate acyltransferase (C16:0) | 2 H+ + Glycerol-3-phosphate + Palmitoyl-ACP -> ACP + 1-hexadecanoyl-sn-glycerol 3-phosphate | cytosol | 2.3.1.15 | PS417_24515 and PS417_21435 and PS417_02105 and PS417_02110 | -
rxn08799_c0: Lysophospholipase L1 (2-acylglycerophosphotidate, n-C16:0) (periplasm) | H2O + 1-hexadecanoyl-sn-glycerol 3-phosphate -> Palmitate + Glycerol-3-phosphate + 2 H+ | cytosol | 3.1.1.5 | - | -
rxn08551_c0: glycerol-3-phosphate acyltransferase (C18:0) | Octadecanoyl-ACP + Glycerol-3-phosphate + H+ -> ACP + 1-octadecanoyl-sn-glycerol 3-phosphate | cytosol | 2.3.1.15 | - | -
rxn08088_c0: 1-octadecanoyl-sn-glycerol 3-phosphate O-acyltransferase (n-C18:0) | 2 H+ + Octadecanoyl-ACP + 1-octadecanoyl-sn-glycerol 3-phosphate -> ACP + 1,2-dioctadecanoyl-sn-glycerol 3-phosphate | cytosol | 2.3.1.51 | - | -
rxn08224_c0: cardiolipin hydrolase (periplasm, n-C18:0) | Phosphatidylglycerol dioctadecanoyl + 1,2-dioctadecanoyl-sn-glycerol 3-phosphate -> H2O + cardiolipin tetraoctadecanoyl | cytosol | - | - | -
rxn08231_c0: cardiolipin synthase (periplasmic, n-C18:0) | cardiolipin tetraoctadecanoyl + Glycerol -> 2 Phosphatidylglycerol dioctadecanoyl | cytosol | - | - | -
rxn01073_c0: sn-Glycero-3-phosphoethanolamine glycerophosphohydrolase | Aminoethanol + Glycerol-3-phosphate + H+ -> H2O + Glycerophosphoethanolamine | cytosol | 3.1.4.2, 3.1.4.46 | - | -
rxn08843_c0: Lysophospholipase L2 (2-acylglycerophosphoethanolamine, n-C18:0) | H+ + Glycerophosphoethanolamine + ocdca -> 2-Acyl-sn-glycero-3-phosphoethanolamine (n-C18:0) + H2O | cytosol | 3.1.1.5 | - | -
rxn09135_c0: Phospholipase A1 (phosphatidylethanolamine, n-C18:0) (periplasm) | H+ + ocdca + 2-Acyl-sn-glycero-3-phosphoethanolamine (n-C18:0) -> phosphatidylethanolamine dioctadecanoyl + H2O | cytosol | 3.1.1.32 | - | -
rxn00539_c0: ethanolamine ammonia-lyase (acetaldehyde-forming) | NH3 + Acetaldehyde -> Aminoethanol | cytosol | 4.3.1.7 | - | -